One subsystem of C_acetobutylicum (DriesClose/Validation-PaRMMoSaHN), a genome-scale metabolic model of an organism or community that the file does not name: 9 reactions and 5 genes.

1. GTP 7,8-8,9-dihydrolase (diphosphate-forming), EC 3.5.4.25
   3 H2O + GTP => PPi + 3 H+ + Formate + 2,5-Diamino-6-(5'-phosphoribosylamino)-4-pyrimidineone  (cytosol)
   Genes: BCPNCO_03200

2. 2,5-Diamino-6-hydroxy-4-(5-phosphoribosylamino)-pyrimidine 2-aminohydrolase, EC 3.5.4.26
   H2O + H+ + 2,5-Diamino-6-(5'-phosphoribosylamino)-4-pyrimidineone => NH3 + 5-Amino-6--5-phosphoribosylaminouracil  (cytosol)
   Genes: BCPNCO_03190

3. D-ribulose 5-phosphate formate-lyase (L-3,4-dihydroxybutan-2-one 4-phosphate-forming), EC 4.1.99.12
   D-Ribulose5-phosphate => H+ + Formate + 3-4-dihydroxy-2-butanone4-phosphate  (cytosol)
   Genes: BCPNCO_03200

4. 5-amino-6-(D-ribitylamino)uracil butanedionetransferase, EC 2.5.1.78
   4--1-D-Ribitylamino-5-aminouracil + 3-4-dihydroxy-2-butanone4-phosphate <=> 2 H2O + Phosphate + H+ + 6-7-Dimethyl-8--1-D-ribityllumazine  (cytosol)
   Genes: BCPNCO_03205

5. 6,7-Dimethyl-8-(1-D-ribityl)lumazine:6,7-dimethyl-8-(1-D-ribityl)lumazine 2,3-butanediyltransferase, EC 2.5.1.9
   H+ + 2 6-7-Dimethyl-8--1-D-ribityllumazine => Riboflavin + 4--1-D-Ribitylamino-5-aminouracil  (cytosol)
   Genes: BCPNCO_03195

6. ATP:riboflavin 5'-phosphotransferase, EC 2.7.1.26
   Riboflavin + ATP => H+ + ADP + FMN  (cytosol)
   Genes: BCPNCO_09325

7. ATP:FMN adenylyltransferase, EC 2.7.7.2
   ATP + FMN <=> PPi + FAD  (cytosol)
   Genes: BCPNCO_09325

8. 2,5-diamino-6-ribitylamino-4(3H)-pyrimidinone 5'-phosphate deaminase, EC 3.5.4.26
   H2O + H+ + 2,5-diamino-6-ribitylamino-4(3H)-pyrimidinone 5'-phosphate => NH3 + 5-Amino-6--5-phosphoribitylaminouracil  (cytosol)
   Genes: BCPNCO_03190

9. pyrimidine phosphatase, EC 3.1.3.104
   H2O + 5-Amino-6--5-phosphoribitylaminouracil => Phosphate + 4--1-D-Ribitylamino-5-aminouracil  (cytosol)

Subsystem: flavin biosynthesis III (fungi)